Pichia pastoris genome-scale metabolic model (pkocabas80/iPichia2): Porphyrin and Chlorophyll Metabolism
Organism: Komagataella pastoris
15 reactions and 16 genes.

reaction | equation | compartment | EC | gene rule | PMID
UPPDC2: uroporphyrinogen decarboxylase (uroporphyrinogen I) | 4 h+ + uroporphyrinogen i => 4 co2 + coproporphyrinogen i | cytosol | 4.1.1.37 | COBRAProtein787 | -
ALASm: 5-aminolevulinate synthase | h+ + succinyl-coa + glycine => co2 + coa + 5-aminolevulinate | mitochondria | 2.3.1.37 | COBRAProtein428 | -
PPBNGS: porphobilinogen synthase | 2 5-aminolevulinate => 2 h2o + h+ + porphobilinogen | cytosol | 4.2.1.24 | COBRAProtein922 | -
HMBS: hydroxymethylbilane synthase | h2o + 4 porphobilinogen => 4 ammonium + hydroxymethylbilane | cytosol | 2.5.1.61 | COBRAProtein218 | -
UPP3S: uroporphyrinogen-III synthase | hydroxymethylbilane => h2o + uroporphyrinogen iii | cytosol | 4.2.1.75 | COBRAProtein393 | -
UPP3MT: uroporphyrinogen methyltransferase | 2 s-adenosyl-l-methionine + uroporphyrinogen iii => h+ + 2 s-adenosyl-l-homocysteine + dihydrosirohydrochlorin | cytosol | 2.1.1.107 | COBRAProtein126 | -
SHCHD: sirohydrochlorin dehydrogenase | nad+ + dihydrosirohydrochlorin => h+ + nadh + sirohydrochlorin | cytosol | 1.3.1.76 | COBRAProtein203 | -
SHCHF: sirohydrochlorin ferrochetalase | fe2+ + sirohydrochlorin => 2 h+ + siroheme | cytosol | 4.99.1.4 | COBRAProtein203 | -
UPPDC1: uroporphyrinogen decarboxylase (uroporphyrinogen III) | 4 h+ + uroporphyrinogen iii => 4 co2 + coproporphyrinogen iii | cytosol | 4.1.1.37 | COBRAProtein787 | -
CPPPGO: coproporphyrinogen oxidase (O2 required) | 2 h+ + oxygen + coproporphyrinogen iii => 2 h2o + 2 co2 + protoporphyrinogen ix | cytosol | 1.3.3.3 | COBRAProtein783 | -
PPPGOm: protoporphyrinogen oxidase, mitochondrial | 3 oxygen + 2 protoporphyrinogen ix => 6 h2o + 2 protoporphyrin | mitochondria | 1.3.3.4 | COBRAProtein842 | -
FCLTm: Ferrochelatase, mitochondrial | fe2+ + protoporphyrin => 2 h+ + protoheme | mitochondria | 4.99.1.1 | COBRAProtein626 | -
HEMEOSm: Heme O synthase, mitochondrial | h2o + protoheme + farnesyl diphosphate => diphosphate + heme o | mitochondria | 2.5.1.- | COBRAProtein142 | -
HEMEOMOm: Heme O monooxygenase, mitochondrial | oxygen + nadh + heme o => h2o + h+ + nad+ + heme a | mitochondria | - | COBRAProtein928 or COBRAProtein583 or COBRAProtein6 | -
FICYTCS: Cytochrome c apocytochrome-c-lyase | protoheme => ferricytochrome c | mitochondria | 4.4.1.17 | COBRAProtein531 and COBRAProtein530 | -

Genes: COBRAProtein142, COBRAProtein928, COBRAProtein583, COBRAProtein6, COBRAProtein531, COBRAProtein530, COBRAProtein787, COBRAProtein428, COBRAProtein783, COBRAProtein626, COBRAProtein218, COBRAProtein922, COBRAProtein842, COBRAProtein203, COBRAProtein126, COBRAProtein393